Pantothenate and CoA biosynthesis in Homo sapiens
Subsystem of model_modified (SysBioChalmers/EnzymeConstrained_humanModels), a genome-scale metabolic model of Homo sapiens. It holds 16 reactions and 12 genes.

reaction | equation | compartment | EC | gene rule | PMID
HMR_4500 | apo-[ACP] + CoA -> [ACP] + PAP | cytosol | 2.7.8.- | AASDHPPT | 12815048, 4561013
HMR_4715 | ATP + pantetheine -> ADP + H+ + phosphopantetheine | mitochondria | 2.7.1.33, 2.7.1.34 | PANK3 or PANK2 or PANK1 or PANK4 | 13163064, 15105273, 15659606
HMR_4734 | ATP + H+ + phosphopantetheine -> dephospho-CoA + PPi | mitochondria | 2.7.7.3 | COASY | 11923312, 11994049, 13163064, 15893380
HMR_4058 | ATP + dephospho-CoA -> ADP + CoA + H+ | mitochondria | 2.7.1.24 | COASY | 11923312, 11994049, 13163064, 15893380
HMR_4718 | ATP + pantothenate -> ADP + D-4-phosphopantothenate + H+ | cytosol | 2.7.1.33 | PANK3 or PANK2 or PANK1 or PANK4 | 10625688, 11923312, 13630913, 15105273, 15659606, 15893380, 16040613, 17242360, 2995137, 2999132, 4337331, 7084227
HMR_4723 | CTP + cysteine + D-4-phosphopantothenate -> (R)-4-phosphopantothenoyl-cysteine + CMP + H+ + PPi | cytosol | 6.3.2.5 | PPCS | 11923312, 12906824, 15893380
HMR_4725 | (R)-4-phosphopantothenoyl-cysteine + H+ -> CO2 + phosphopantetheine | cytosol | 4.1.1.36 | PPCDC | 11923312, 13630913, 15893380, 4459135, 6061681
HMR_4727 | ATP + H+ + phosphopantetheine <-> dephospho-CoA + PPi | cytosol | 2.7.7.3 | COASY | 11923312, 11994049, 13163064, 15893380
HMR_3871 | ATP + dephospho-CoA -> ADP + CoA + H+ | cytosol | 2.7.1.24 | COASY | 11923312, 11994049, 13163064, 15893380
HMR_4732 | dephospho-CoA + H2O -> AMP + 2 H+ + phosphopantetheine | cytosol | 3.6.1.9 | ENPP1 | 11579996, 11946484
HMR_4730 | (R)-4-phosphopantothenoyl-cysteine + ADP + H+ <-> ATP + N-pantothenoylcysteine | cytosol | 2.7.1.33 | PANK3 or PANK2 or PANK1 or PANK4 | 10625688, 13630913, 15105273, 15659606, 16040613
HMR_4716 | H+ + N-pantothenoylcysteine -> CO2 + pantetheine | cytosol | 4.1.1.30 | GCDH or SYCE2 | 13163064
HMR_4714 | ATP + pantetheine -> ADP + H+ + phosphopantetheine | cytosol | 2.7.1.33, 2.7.1.34 | PANK3 or PANK2 or PANK1 or PANK4 | 13163064, 15105273, 15659606
HMR_4731 | (R)-4-phosphopantothenoyl-cysteine + ADP + H+ <-> ATP + N-pantothenoylcysteine | mitochondria | 2.7.1.33 | PANK3 or PANK2 or PANK1 or PANK4 | 10625688, 13630913, 15105273, 15659606, 16040613
HMR_4733 | (R)-4-phosphopantothenoyl-cysteine + H+ -> CO2 + phosphopantetheine | mitochondria | 4.1.1.36 | PPCDC | 11923312, 13630913, 15893380, 4459135, 6061681
HMR_7731 | CoA + H2O -> dephospho-CoA + Pi | lysosome | 3.1.3.2 | ACP2 | -

Genes: COASY, AASDHPPT, PANK3, PANK2, PANK1, PANK4, GCDH, SYCE2, PPCS, PPCDC, ENPP1, ACP2